One subsystem of Model Exported from COBRA Toolbox (emilpaulitz/PCM), a genome-scale metabolic model of Arabidopsis thaliana: 3 reactions and 9 genes.

reaction | equation | compartment | EC | gene rule | PMID
D-Ribulose-5-phosphate 3-epimerase | Ribulose 5-phosphate ⇌ Xylulose 5-phosphate | chloroplast | 5.1.3.1 | LOC117837357 or lcl_NC_048271.1_prot_XP_034572857.1_5966 | -
D-Fructose 6-phosphate:D-glyceraldehyde-3-phosphate glycolaldehyde transferase | D-Fructose 6-phosphate + Glyceraldehyde 3-phosphate ⇌ 2 H+, proton + Xylulose 5-phosphate + Erythrose 4-phosphate | chloroplast | 2.2.1.1 | LOC117852393 or LOC117856847 or lcl_NC_048266.1_prot_XP_034590363.1_272 or lcl_NC_048266.1_prot_XP_034591587.1_277 | -
sedoheptulose-7-phosphate:D-glyceraldehyde-3-phosphate glyceronetransferase | 2 H+, proton + Glyceraldehyde 3-phosphate + Sedoheptulose 7-phosphate ⇌ D-Fructose 6-phosphate + Erythrose 4-phosphate | chloroplast | 2.2.1.2 | LOC117857288 or lcl_NC_048267.1_prot_XP_034595765.1_5064 or lcl_NC_048267.1_prot_XP_034595767.1_5065 | -

Genes: LOC117852393, LOC117856847, lcl_NC_048266.1_prot_XP_034590363.1_272, lcl_NC_048266.1_prot_XP_034591587.1_277, LOC117837357, lcl_NC_048271.1_prot_XP_034572857.1_5966, LOC117857288, lcl_NC_048267.1_prot_XP_034595765.1_5064, lcl_NC_048267.1_prot_XP_034595767.1_5065

Subsystem: MetaCyc:pentose phosphate pathway (non-oxidative branch) I